Pathway: Ethylbenzene degradation - Hydrogenophaga sp. SL48
KEGG pathway hyx00642
Organism: Hydrogenophaga sp. SL48 (Prokaryotes > Bacteria > Betaproteobacteria > Hydrogenophaga)
Derived from the reference map by orthology, which does not show that the pathway is active here.
Only part of this genome's gene assignments is listed here.
Class: Metabolism > Xenobiotics biodegradation and metabolism

[Reactions]
* Benzoylacetyl-CoA => Acetyl-CoA + Benzoyl-CoA. Benzoylacetyl-CoA + CoA <=> Benzoyl-CoA + Acetyl-CoA (R05506, EC 2.3.1.16). Catalysed by acetyl-CoA acyltransferase: IM738_18465.
